AGORA2 Enterococcus faecalis RM4679: Aminosugar metabolism
Organism: Enterococcus faecalis RM4679
12 reactions and 16 genes.

reaction | equation | compartment | EC | gene rule | PMID
ACGAMK: N-Acetylglucosamine Kinase | N-acetyl-D-glucosamine + ATP => N-acetyl-D-glucosamine 6-phosphate(2-) + ADP + H+ | cytosol | 2.7.1.59 | - | -
AGDC: N-Acetylglucosamine-6-Phosphate Deacetylase | N-acetyl-D-glucosamine 6-phosphate(2-) + H2O => Acetate + D-Glucosamine 6-phosphate | cytosol | 3.5.1.25 | UCO_RS11075 or UCO_RS18465 | -
G6PDA: Glucosamine-6-Phosphate Deaminase | D-Glucosamine 6-phosphate + H2O => D-Fructose 6-phosphate + Ammonium | cytosol | 3.5.99.6 | UCO_RS06715 or UCO_RS06640 | -
GF6PTA: Glutamine-Fructose-6-Phosphate Transaminase | D-Fructose 6-phosphate + L-glutamine => D-Glucosamine 6-phosphate + L-glutamate | cytosol | 2.6.1.16 | 1158625.3.2132.peg | -
AMANAPEr: N-acetylmannosamine 6-phosphate epimerase | N-acetyl-D-mannosamine 6-phosphate(2-) <=> N-acetyl-D-glucosamine 6-phosphate(2-) | cytosol | 5.1.3.9 | UCO_RS07030 | -
UAGDP: UDP-N-Acetylglucosamine Diphosphorylase | N-Acetyl-D-glucosamine 1-phosphate + H+ + UTP => Diphosphate + UDP-N-acetyl-alpha-D-glucosamine(2-) | cytosol | 2.7.7.23 | 1158625.3.145_5_4.peg | -
UAG2E: UDP-N-acetylglucosamine 2-epimerase | UDP-N-acetyl-alpha-D-glucosamine(2-) <=> UDP-N-acetyl-D-mannosamine | cytosol | 5.1.3.14 | UCO_RS17690 | -
UACMAMAT: beta-1,4-N-acetylmannosaminyltransferase | UDP-N-acetyl-D-mannosamine + Undecaprenyl diphospho N-acetyl-glucosamine <=> N-Acetyl-beta-D-mannosaminyl-1,4-N-acetyl-D- glucosaminyldiphosphoundecaprenol + H+ + UDP | cytosol | 2.4.1.187 | UCO_RS10380 | -
UAG2EMA: UDP-N-acetyl-D-glucosamine 2-epimerase (Hydrolysis) | H2O + UDP-N-acetyl-alpha-D-glucosamine(2-) <=> N-acetyl-D-mannosamine + H+ + UDP | cytosol | 3.2.1.183, 5.1.3.14, 5.1.3.7 | UCO_RS17690 | -
UAG4E: UDP-N-Acetylglucosamine 4-Epimerase | UDP-N-acetyl-alpha-D-glucosamine(2-) <=> UDP-N-acetyl-D-galactosamine(2-) | cytosol | 5.1.3.7 | UCO_RS09720 or UCO_RS17270 or UCO_RS14755 or UCO_RS07360 | -
UAGCVT_r: UDP-N-acetylglucosamine 1-carboxyvinyltransferase (EC 2.5.1.7) | Phosphoenolpyruvate + UDP-N-acetyl-alpha-D-glucosamine(2-) <=> phosphate + UDP-N-acetyl-3-O-(1-carboxyvinyl)-D-glucosamine | cytosol | 2.5.1.7 | UCO_RS10220 or UCO_RS16400 | -
UDPGALM: UDPgalactopyranose mutase | UDP-D-galactose(2-) => UDP-D-galacto-1,4-furanose | cytosol | 5.4.99.9 | UCO_RS16010 | -